# De Novo Triacylglycerol Biosynthesis TG(i-24:0/a-15:0/12:0) (SMP0149727)

Organism: Mus musculus
Category: Metabolite Pathway / Metabolic

## Description
A triglyceride (TG, triacylglycerol, TAG, or triacylglyceride) is an ester derived from glycerol and three fatty acids. Triglycerides are the main constituents of body fat in humans and other animals, as well as vegetable fat. They are also present in the blood to enable the bidirectional transference of adipose fat and blood glucose from the liver, and are a major component of human skin oils. (Wikipedia) De novo biosynthesis of triglycerides is also known as the phosphatidic acid pathway, and it is mainly associated with the liver and adipose tissue. All membrane-localized enzymes are coloured dark green in the image. First, dihydroxyacetone phosphate (or glycerone phosphate) from glycolysis is used by the cytosolic enzyme glycerol-3-phosphate dehydrogenase [NAD(+)] to synthesize sn-glycerol 3-phosphate. Second, the mitochondrial outer membrane enzyme glycerol-3-phosphate acyltransferase esterifies an acyl-group to the sn-1 position of sn-glycerol 3-phosphate to form 1-acyl-sn-glycerol 3-phosphate (lysophosphatidic acid or LPA). The next three steps are localized to the endoplasmic reticulum membrane. The enzyme 1-acyl-sn-glycerol-3-phosphate acyltransferase converts LPA into phosphatidic acid (1,2-diacyl-sn-glycerol 3-phosphate) by esterifying an acyl-group to the sn-2 position of the glycerol backbone. Next, magnesium-dependent phosphatidate phosphatase catalyzes the conversion of phosphatidic acid into diacylglycerol. Last, the enzyme diacylglycerol O-acyltransferase synthesizes triacylglycerol from diacylglycerol and a fatty acyl-CoA.

## Proteins
Glycerol-3-phosphate dehydrogenase [NAD(+)], cytoplasmic (Gpd1, P13707)

## Metabolites
Anteisopentadecanoyl-CoA; Coenzyme A; DG(i-24:0/a-15:0/0:0); Dihydroxyacetone phosphate; Glycerol 3-phosphate; Hydrogen Ion; Isotetracosanoyl-CoA; Lauroyl-CoA; LysoPA(i-24:0/0:0); NAD; NADH; PA(i-24:0/a-15:0); Phosphate; TG(i-24:0/a-15:0/12:0); Water

## Reactions among these elements
1. Dihydroxyacetone phosphate + NADH => Glycerol 3-phosphate + NAD; catalyst: Glycerol-3-phosphate dehydrogenase [NAD(+)], cytoplasmic (Gpd1)
2. Isotetracosanoyl-CoA + Glycerol 3-phosphate => Coenzyme A + LysoPA(i-24:0/0:0); catalyst: Glycerol-3-phosphate acyltransferase (Gpam)
3. LysoPA(i-24:0/0:0) + Anteisopentadecanoyl-CoA => Coenzyme A + PA(i-24:0/a-15:0); catalyst: 1-Acyl-sn-glycerol-3-phosphate acyltransferase (Agpat2)
4. PA(i-24:0/a-15:0) + Water => DG(i-24:0/a-15:0/0:0) + Phosphate; catalyst: Phosphatidate phosphatase (Lpin1)
5. DG(i-24:0/a-15:0/0:0) + Lauroyl-CoA => TG(i-24:0/a-15:0/12:0) + Coenzyme A; catalyst: Diacylglycerol O-acyltransferase

## References
PMID 3027100, PMID 3755721, PMID 3015943, PMID 1721057, PMID 16682971, PMID 16141072, PMID 9299423, PMID 14656967, PMID 15367102, PMID 11792863, PMID 11138012, PMID 9789033